# Pentose and glucuronate interconversions - Klebsiella michiganensis M1
KEGG pathway kom00040
Organism: Klebsiella michiganensis M1 (Prokaryotes > Bacteria > Enterobacteria > Klebsiella)
The steps and any description are KEGG's general ones. This genome's genes are matched to them by orthology.
Class: Metabolism > Carbohydrate metabolism

[Glucuronate degradation, glucuronate => pyruvate + glyceraldehyde-3P (module M00061, complete in this genome)]
1) D-Glucuronate <=> D-Fructuronate (R01482, EC 5.3.1.12). Catalysed by glucuronate isomerase: HR38_01940.
2) D-Fructuronate <=> D-Mannonate. D-Mannonate + NAD+ <=> D-Fructuronate + NADH + H+ (R02454, EC 1.1.1.57). Catalysed by fructuronate reductase: HR38_10615, HR38_19805.
3) D-Mannonate <=> 2-Dehydro-3-deoxy-D-gluconate. D-Mannonate <=> 2-Dehydro-3-deoxy-D-gluconate + H2O (R05606, EC 4.2.1.8). Catalysed by mannonate dehydratase: HR38_10620; mannonate dehydratase: HR38_26940, HR38_19820.
4) 2-Dehydro-3-deoxy-D-gluconate <=> 2-Dehydro-3-deoxy-6-phospho-D-gluconate. ATP + 2-Dehydro-3-deoxy-D-gluconate <=> ADP + 2-Dehydro-3-deoxy-6-phospho-D-gluconate (R01541, EC 2.7.1.45). Catalysed by 2-dehydro-3-deoxygluconokinase: HR38_03840, HR38_04030.
5) 2-Dehydro-3-deoxy-6-phospho-D-gluconate <=> Pyruvate + D-Glyceraldehyde 3-phosphate. 2-Dehydro-3-deoxy-6-phospho-D-gluconate <=> D-Glyceraldehyde 3-phosphate + Pyruvate (R05605, EC 4.1.2.14). Catalysed by 2-dehydro-3-deoxyphosphogluconate aldolase / (4S)-4-hydroxy-2-oxoglutarate aldolase: HR38_22155; 2-dehydro-3-deoxy-phosphogluconate aldolase: HR38_00810.

[Galacturonate degradation, bacteria, galacturonate => pyruvate + glyceraldehyde-3P (module M00631, complete in this genome)]
1) D-Galacturonate <=> D-Tagaturonate (R01983, EC 5.3.1.12). Catalysed by glucuronate isomerase: HR38_01940.
2) D-Tagaturonate => D-Altronate. D-Altronate + NAD+ <=> D-Tagaturonate + NADH + H+ (R02555, EC 1.1.1.58). Catalysed by tagaturonate reductase: HR38_19535, HR38_08855.
3) D-Altronate => 2-Dehydro-3-deoxy-D-gluconate. D-Altronate <=> 2-Dehydro-3-deoxy-D-gluconate + H2O (R01540, EC 4.2.1.7). Catalysed by altronate hydrolase: HR38_01935, HR38_03400.
4) 2-Dehydro-3-deoxy-D-gluconate <=> 2-Dehydro-3-deoxy-6-phospho-D-gluconate. Reaction R01541 (HR38_03840, HR38_04030), as in step 4 of module M00061.
5) 2-Dehydro-3-deoxy-6-phospho-D-gluconate <=> Pyruvate + D-Glyceraldehyde 3-phosphate. Reaction R05605 (HR38_22155, HR38_00810), as in step 5 of module M00061.

[Pectin degradation (module M00081, partly present)]
1) Pectin => Pectate. Pectin + n H2O <=> n Methanol + Pectate (R02362, EC 3.1.1.11). Catalysed by pectinesterase: HR38_13680, HR38_18110.
2) Pectate => Digalacturonate. Pectate + H2O <=> Digalacturonate + Pectate (R02360, EC 3.2.1.15). Catalysed by polygalacturonase: HR38_10995.
3) Digalacturonate => D-Galacturonate. Reaction R07413. No gene is listed for this step.

[Further reactions]
UDP-glucose <=> UDP-glucuronate. UDP-glucose + H2O + 2 NAD+ <=> UDP-glucuronate + 2 NADH + 2 H+ (R00286, EC 1.1.1.22). Catalysed by UDPglucose 6-dehydrogenase: HR38_23205.
Xylitol <=> D-Xylulose. Xylitol + NAD+ <=> D-Xylulose + NADH + H+ (R01896, EC 1.1.1.14). Catalysed by L-iditol 2-dehydrogenase: HR38_16310.
D-Xylulose <=> D-Xylulose 5-phosphate. ATP + D-Xylulose <=> ADP + D-Xylulose 5-phosphate (R01639, EC 2.7.1.17). Catalysed by xylulokinase: HR38_23530, HR38_04115.
D-Glucose 1-phosphate => UDP-glucose. UTP + D-Glucose 1-phosphate <=> Diphosphate + UDP-glucose (R00289, EC 2.7.7.9). Catalysed by UTP--glucose-1-phosphate uridylyltransferase: HR38_21340, HR38_23295.
L-Gulonate <=> D-Fructuronate. L-Gulonate + NAD+ <=> D-Fructuronate + NADH + H+ (R10848, EC 1.1.1.380). Catalysed by L-gulonate 5-dehydrogenase: HR38_19815.
3-Dehydro-L-gulonate <=> (4R,5S)-4,5,6-Trihydroxy-2,3-dioxohexanoate. 3-Dehydro-L-gulonate + NAD+ <=> (4R,5S)-4,5,6-Trihydroxy-2,3-dioxohexanoate + NADH + H+ (R02637, EC 1.1.1.130). Catalysed by 3-dehydro-L-gulonate 2-dehydrogenase: HR38_04170.
3-Dehydro-L-gulonate <=> (4R,5S)-4,5,6-Trihydroxy-2,3-dioxohexanoate. 3-Dehydro-L-gulonate + NADP+ <=> (4R,5S)-4,5,6-Trihydroxy-2,3-dioxohexanoate + NADPH + H+ (R02639, EC 1.1.1.130). Catalysed by 3-dehydro-L-gulonate 2-dehydrogenase: HR38_04170.
3-Dehydro-L-gulonate => 3-Dehydro-L-gulonate 6-phosphate. 3-Dehydro-L-gulonate + ATP <=> 3-Dehydro-L-gulonate 6-phosphate + ADP (R07127, EC 2.7.1.53). Catalysed by L-xylulokinase: HR38_19290, HR38_04190.
3-Dehydro-L-gulonate 6-phosphate => L-Xylulose 5-phosphate. 3-Dehydro-L-gulonate 6-phosphate + H+ <=> L-Xylulose 5-phosphate + CO2 (R07125, EC 4.1.1.85). Catalysed by 3-dehydro-L-gulonate-6-phosphate decarboxylase: ulaD (HR38_07650), sgbH (HR38_04195).
L-Xylulose <=> L-Xylulose 5-phosphate. ATP + L-Xylulose <=> ADP + L-Xylulose 5-phosphate (R01901, EC 2.7.1.53). Catalysed by L-xylulokinase: HR38_19290, HR38_04190.
L-Xylulose <=> L-Xylulose 1-phosphate. ATP + L-Xylulose <=> ADP + L-Xylulose 1-phosphate (R01902, EC 2.7.1.5). Catalysed by rhamnulokinase: HR38_05750.
L-Xylulose 1-phosphate <=> Glycerone phosphate + Glycolaldehyde (R01785, EC 4.1.2.19). Catalysed by rhamnulose-1-phosphate aldolase: HR38_05740.
2-Dehydro-3-deoxy-D-xylonate <=> Pyruvate. 2-Dehydro-3-deoxy-D-xylonate <=> Pyruvate + Glycolaldehyde (R01782, EC 4.1.2.28). Catalysed by 2-dehydro-3-deoxy-D-pentonate aldolase: HR38_03390.
D-Xylose <=> D-Xylulose (R01432, EC 5.3.1.5). Catalysed by xylose isomerase: HR38_04120.
D-Xylulose <=> D-Lyxose (R01898, EC 5.3.1.15). Catalysed by D-lyxose ketol-isomerase: HR38_04600.
Pectate => D-Galacturonate. Pectate + H2O <=> D-Galacturonate + Pectate (R01982, EC 3.2.1.15). Catalysed by polygalacturonase: HR38_10995.
Pectate => 4-(4-Deoxy-alpha-D-gluc-4-enuronosyl)-D-galacturonate. Pectate <=> 4-(4-Deoxy-alpha-D-gluc-4-enuronosyl)-D-galacturonate + Pectate (R02361, EC 4.2.2.2, 4.2.2.9). Catalysed by pectate lyase: HR38_15355; pectate disaccharide-lyase: HR38_05185.
4-(4-Deoxy-alpha-D-gluc-4-enuronosyl)-D-galacturonate => 5-Dehydro-4-deoxy-D-glucuronate. 4-(4-Deoxy-alpha-D-gluc-4-enuronosyl)-D-galacturonate <=> 2 5-Dehydro-4-deoxy-D-glucuronate (R04382, EC 4.2.2.6). Catalysed by oligogalacturonide lyase: HR38_00210, HR38_00245.
Digalacturonate => 4-Deoxy-L-threo-hex-4-enopyranuronate. Digalacturonate <=> 4-Deoxy-L-threo-hex-4-enopyranuronate + D-Galacturonate (R13198, EC 4.2.2.6). Catalysed by oligogalacturonide lyase: HR38_00210, HR38_00245.
4-Deoxy-L-threo-hex-4-enopyranuronate <=> 5-Dehydro-4-deoxy-D-glucuronate (R13196, EC 4.2.99.25). Catalysed by unsaturated pyranuronate lyase: HR38_00185.
2-Dehydro-3-deoxy-D-gluconate <=> (4S)-4,6-Dihydroxy-2,5-dioxohexanoate. 2-Dehydro-3-deoxy-D-gluconate + NAD+ <=> (4S)-4,6-Dihydroxy-2,5-dioxohexanoate + NADH + H+ (R01542, EC 1.1.1.127). Catalysed by 2-dehydro-3-deoxy-D-gluconate 5-dehydrogenase: HR38_16535, HR38_00240.
D-Ribulose 5-phosphate <=> D-Xylulose 5-phosphate (R01529, EC 5.1.3.1). Catalysed by ribulose-phosphate 3-epimerase: HR38_03160.
D-Arabinose <=> D-Ribulose (R01577, EC 5.3.1.3). Catalysed by L-fucose/D-arabinose isomerase: fucI (HR38_27400).
D-Ribulose <=> D-Ribulose 5-phosphate. ATP + D-Ribulose <=> ADP + D-Ribulose 5-phosphate (R01526, EC 2.7.1.16, 2.7.1.47). Catalysed by L-ribulokinase: HR38_09495; D-ribulokinase: HR38_23555.
D-Ribulose => D-Ribulose 1-phosphate. ATP + D-Ribulose <=> ADP + D-Ribulose 1-phosphate (R12695, EC 2.7.1.51). Catalysed by L-fuculokinase: HR38_27405.
D-Ribulose 1-phosphate <=> Glycerone phosphate + Glycolaldehyde (R12696, EC 4.1.2.17). Catalysed by L-fuculose-phosphate aldolase: HR38_27390.
L-Arabinose <=> L-Ribulose (R01761, EC 5.3.1.4). Catalysed by L-arabinose isomerase: HR38_09490.
L-Ribulose <=> L-Ribulose 5-phosphate. ATP + L-Ribulose <=> ADP + L-Ribulose 5-phosphate (R02439, EC 2.7.1.16). Catalysed by L-ribulokinase: HR38_09495.
L-Ribulose 5-phosphate <=> L-Xylulose 5-phosphate (R03244, EC 5.1.3.22). Catalysed by L-ribulose-5-phosphate 3-epimerase: HR38_07655, HR38_04200, HR38_13245.
L-Ribulose 5-phosphate <=> D-Xylulose 5-phosphate (R05850, EC 5.1.3.4). Catalysed by L-ribulose-5-phosphate 4-epimerase: araD (HR38_07660), HR38_29670, araD (HR38_13250), araD (HR38_04205), araD (HR38_09485).
Ribitol <=> D-Ribulose. Ribitol + NAD+ <=> D-Ribulose + NADH + H+ (R01895, EC 1.1.1.56). Catalysed by ribitol 2-dehydrogenase: HR38_23550.
D-Arabitol <=> D-Xylulose. D-Arabitol + NAD+ <=> D-Xylulose + NADH + H+ (R05604, EC 1.1.1.11). Catalysed by D-arabinitol 4-dehydrogenase: HR38_23535.

[Modules complete in this genome]
Glucuronate degradation, glucuronate => pyruvate + glyceraldehyde-3P (M00061)
Galacturonate degradation, bacteria, galacturonate => pyruvate + glyceraldehyde-3P (M00631)
